Aminosugar metabolism in Capnocytophaga sp oral taxon 412 str F0487
Subsystem of AGORA2 Capnocytophaga sp oral taxon 412 str F0487, a genome-scale metabolic model of Capnocytophaga sp oral taxon 412 str F0487, version 2.01. It holds 13 reactions and 18 genes.

1. Hexosaminidase, EC 3.2.1.52
   N,N-diacetylchitobiose + H2O <=> 2 N-acetyl-D-glucosamine  (cytosol)
   Genes: HMPREF1321_RS02915 or HMPREF1321_RS10840 or HMPREF1321_RS05580 or HMPREF1321_RS02600 or HMPREF1321_RS00755 or HMPREF1321_RS10475

2. N-Acetylglucosamine 2-Epimerase, EC 5.1.3.8
   N-acetyl-D-glucosamine <=> N-acetyl-D-mannosamine  (cytosol)
   Genes: HMPREF1321_RS07925

3. N-acetylneuraminate synthase, EC 2.5.1.56, 4.1.3.19
   N-acetyl-D-mannosamine + H2O + Phosphoenolpyruvate => N-acetylneuraminate + phosphate  (cytosol)
   Genes: HMPREF1321_RS09585

4. N-Acetylneuraminate lyase, EC 4.1.3.3
   N-acetylneuraminate => N-acetyl-D-mannosamine + Pyruvate  (cytosol)
   Genes: HMPREF1321_RS07940

5. UDP-N-acetyl-D-glucosamine 2-epimerase (Hydrolysis), EC 3.2.1.183, 5.1.3.14, 5.1.3.7
   H2O + UDP-N-acetyl-alpha-D-glucosamine(2-) <=> N-acetyl-D-mannosamine + H+ + UDP  (cytosol)
   Genes: HMPREF1321_RS09580

6. CMP Sialic Acid Synthase, EC 2.7.7.43
   N-acetylneuraminate + CTP => CMP-N-acetyl-beta-neuraminate(2-) + Diphosphate  (cytosol)
   Genes: HMPREF1321_RS09570

7. UDP-N-Acetylglucosamine Diphosphorylase, EC 2.7.7.23
   N-Acetyl-D-glucosamine 1-phosphate + H+ + UTP => Diphosphate + UDP-N-acetyl-alpha-D-glucosamine(2-)  (cytosol)

8. UDP-N-acetylglucosamine 2-epimerase, EC 5.1.3.14
   UDP-N-acetyl-alpha-D-glucosamine(2-) <=> UDP-N-acetyl-D-mannosamine  (cytosol)
   Genes: HMPREF1321_RS09580

9. UDP-N-Acetylglucosamine 4-Epimerase, EC 5.1.3.7
   UDP-N-acetyl-alpha-D-glucosamine(2-) <=> UDP-N-acetyl-D-galactosamine(2-)  (cytosol)
   Genes: HMPREF1321_RS09520 or HMPREF1321_RS04055 or HMPREF1321_RS06365

10. UDP-N-acetylglucosamine acyltransferase, EC 2.3.1.129
   (R)-3-Hydroxytetradecanoyl-[acyl-carrier protein] + UDP-N-acetyl-alpha-D-glucosamine(2-) <=> acyl carrier protein + UDP-3-O-(3-hydroxytetradecanoyl)-N-acetylglucosamine  (cytosol)
   Genes: HMPREF1321_RS01975

11. UDP-N-acetylglucosamine 1-carboxyvinyltransferase (EC 2.5.1.7)
   Phosphoenolpyruvate + UDP-N-acetyl-alpha-D-glucosamine(2-) <=> phosphate + UDP-N-acetyl-3-O-(1-carboxyvinyl)-D-glucosamine  (cytosol)
   Genes: HMPREF1321_RS00860

12. Glucosamine-6-Phosphate Deaminase, EC 3.5.99.6
   D-Glucosamine 6-phosphate + H2O => D-Fructose 6-phosphate + Ammonium  (cytosol)
   Genes: HMPREF1321_RS08140

13. Glutamine-Fructose-6-Phosphate Transaminase, EC 2.6.1.16
   D-Fructose 6-phosphate + L-glutamine => D-Glucosamine 6-phosphate + L-glutamate  (cytosol)
   Genes: HMPREF1321_RS10725